Carbohydrates and related molecules in an organism or community that the file does not name
Subsystem of L_salivarius (behzadk/ParaGEM), a genome-scale metabolic model of an organism or community that the file does not name. It holds 9 reactions and 7 genes.
The model file names no subsystems; reactions are grouped by the subsystem or pathway that their identifiers have in BiGG, VMH, KEGG or MetaCyc, so a group may be only a fragment of its pathway.

1. Arabinose reductase (ARABRr), EC 1.1.1.2, 1.1.1.21
   L-Arabinose + H+ + NADPH ⇌ NADP+ + L Arabinitol  (cytosol)
   Genes: KRM69358_1

2. Beta glucosidase  cellobiose (BG_CELLB), EC 3.2.1.21, 3.2.1.74
   H2O + Cellobiose → 2 D-Glucose  (extracellular space)
   Genes: KRM68361_1

3. Beta glucosidase  methyl alpha D glucoside (BG_MADG), EC 3.2.1.21
   H2O + Alpha Methyl D glucoside → D-Glucose + Methanol  (extracellular space)
   Genes: KRM68361_1

4. Beta glucosidase (BG_MBDG), EC 3.2.1.21
   H2O + Beta Methylglucoside → D-Glucose + Methanol  (extracellular space)
   Genes: KRM68361_1

5. Glyoxalate carboligase (GLXCBL), EC 4.1.1.47
   2 Glyoxylate + H+ → CO2 + 2 Hydroxy 3 oxopropanoate  (cytosol)
   Genes: KRM69785_1

6. 2 hydroxy 3 oxopropionate reductase  NAD (HOXPRx), EC 1.1.1, 1.1.1.60
   (R)-Glycerate + NAD+ ⇌ H+ + NADH + 2 Hydroxy 3 oxopropanoate  (cytosol)
   Genes: KRM69778_1

7. Maltodextrin glucosidase  dextrin (MLTG6)
   2 H2O + Dextrin → 2 D-Glucose  (cytosol)
   Genes: KRM69391_1

8. B phosphoglucomutase (PGMT_B), EC 5.4.2.6
   Beta D glucose 6 phosphate ⇌ Beta D Glucose 1 phosphate  (cytosol)
   Genes: KRM69271_1

9. Salicin 6 phosphate glucohydrolase (S6PG), EC 3.2.1.86
   H2O + Salicin 6-phosphate → D-Glucose 6-phosphate + 2 Hydroxymethyl phenol  (cytosol)
   Genes: KRM69626_1

Genes: KRM69358_1, KRM68361_1, KRM69785_1, KRM69778_1, KRM69391_1, KRM69271_1, KRM69626_1